# Metabolic pathways - Suttonella sp. R2A3 (part 3 of 6)
KEGG pathway sutr01100
Organism: Suttonella sp. R2A3 (Prokaryotes > Bacteria > other Gammaproteobacteria > Suttonella)
Genes are placed on KEGG's reference pathway by orthology. The organism may not use every step.

Fatty acid biosynthesis, initiation (module M00082, complete in this genome):
3. From the substrate of step 1: Acetyl-CoA <=> Acetyl-[acyl-carrier protein]. Reaction R01624. No gene is listed for this step.
4. Acetyl-[acyl-carrier protein] + Malonyl-[acyl-carrier protein] <=> Acetoacetyl-[acp]. Reaction R04355 (L0B52_04765, fabB, L0B52_04780, fabF), as in step 1 of module M00083.
* Alternative to steps 3-4: Acetyl-CoA + Malonyl-[acyl-carrier protein] <=> Acetoacetyl-[acp]. Acetyl-CoA + Malonyl-[acyl-carrier protein] <=> Acetoacetyl-[acp] + CoA + CO2 (R10707, EC 2.3.1.180). Catalysed by 3-oxoacyl-[acyl-carrier-protein] synthase III: L0B52_07030.

Glycogen biosynthesis, glucose-1P => glycogen/starch (module M00854, complete in this genome):
1. D-Glucose 1-phosphate <=> UDP-glucose. UTP + D-Glucose 1-phosphate <=> Diphosphate + UDP-glucose (R00289, EC 2.7.7.9). Catalysed by UTP--glucose-1-phosphate uridylyltransferase: galU (L0B52_08195).
2. UDP-glucose <=> Amylose. Reaction R00292. No gene is listed for this step.
3. From the substrate of step 1: D-Glucose 1-phosphate <=> ADP-glucose. ATP + D-Glucose 1-phosphate <=> Diphosphate + ADP-glucose (R00948, EC 2.7.7.27). Catalysed by glucose-1-phosphate adenylyltransferase: glgC (L0B52_02465).
4. ADP-glucose <=> Amylose. ADP-glucose + Amylose <=> ADP + Amylose (R02421, EC 2.4.1.21). Catalysed by starch synthase: glgA (L0B52_02460).
5. Amylose <=> Starch (R02110, EC 2.4.1.18). Catalysed by 1,4-alpha-glucan branching enzyme: glgB (L0B52_02475).

Lipoic acid biosynthesis, plants and bacteria, octanoyl-ACP => dihydrolipoyl-E2/H (module M00881, complete in this genome):
1. Octanoyl-[acp] <=> [Lipoyl-carrier protein E2]-N6-octanoyl-L-lysine. Octanoyl-[acp] + Lipoyl-carrier protein E2 <=> [Lipoyl-carrier protein E2]-N6-octanoyl-L-lysine + Acyl-carrier protein (R12427, EC 2.3.1.181). Catalysed by lipoyl(octanoyl) transferase: lipB (L0B52_08135).
2. [Lipoyl-carrier protein E2]-N6-octanoyl-L-lysine <=> Enzyme N6-(dihydrolipoyl)lysine. [Lipoyl-carrier protein E2]-N6-octanoyl-L-lysine + [Fe-S] cluster scaffold protein carrying a [4Fe-4S]2+ cluster + 2 S-Adenosyl-L-methionine + 2 Reduced [2Fe-2S] ferredoxin + 8 H+ <=> Enzyme N6-(dihydrolipoyl)lysine + [Fe-S] cluster scaffold protein + 2 Hydrogen sulfide + 4 Fe2+ + 2 L-Methionine + 2 5'-Deoxyadenosine + 2 Oxidized [2Fe-2S] ferredoxin (R12423, EC 2.8.1.8). Catalysed by lipoyl synthase: lipA (L0B52_03535).
3. From the substrate of step 1: Octanoyl-[acp] <=> [Glycine cleavage system H]-N6-octanoyl-L-lysine. Octanoyl-[acp] + Glycine cleavage system H <=> [Glycine cleavage system H]-N6-octanoyl-L-lysine + Acyl-carrier protein (R12428, EC 2.3.1.181). Catalysed by lipoyl(octanoyl) transferase: lipB.
4. [Glycine cleavage system H]-N6-octanoyl-L-lysine <=> Dihydrolipoylprotein. [Glycine cleavage system H]-N6-octanoyl-L-lysine + [Fe-S] cluster scaffold protein carrying a [4Fe-4S]2+ cluster + 2 S-Adenosyl-L-methionine + 2 Reduced [2Fe-2S] ferredoxin + 8 H+ <=> Dihydrolipoylprotein + [Fe-S] cluster scaffold protein + 2 Hydrogen sulfide + 4 Fe2+ + 2 L-Methionine + 2 5'-Deoxyadenosine + 2 Oxidized [2Fe-2S] ferredoxin (R12424, EC 2.8.1.8). Catalysed by lipoyl synthase: lipA.

Thiamine salvage pathway, HMP/HET => TMP (module M00899, complete in this genome):
1. 5-(2-Hydroxyethyl)-4-methylthiazole <=> 4-Methyl-5-(2-phosphooxyethyl)thiazole. ATP + 5-(2-Hydroxyethyl)-4-methylthiazole <=> ADP + 4-Methyl-5-(2-phosphooxyethyl)thiazole (R04448, EC 2.7.1.50). Catalysed by hydroxyethylthiazole kinase: thiM (L0B52_02390).
2. New starting compound: 4-Amino-5-hydroxymethyl-2-methylpyrimidine <=> 4-Amino-2-methyl-5-(phosphooxymethyl)pyrimidine. ATP + 4-Amino-5-hydroxymethyl-2-methylpyrimidine <=> ADP + 4-Amino-2-methyl-5-(phosphooxymethyl)pyrimidine (R03471, EC 2.7.1.49). Catalysed by hydroxymethylpyrimidine/phosphomethylpyrimidine kinase: thiD (L0B52_03790).
3. 4-Amino-2-methyl-5-(phosphooxymethyl)pyrimidine <=> 4-Amino-5-hydroxymethyl-2-methylpyrimidine diphosphate. ATP + 4-Amino-2-methyl-5-(phosphooxymethyl)pyrimidine <=> ADP + 4-Amino-5-hydroxymethyl-2-methylpyrimidine diphosphate (R04509, EC 2.7.4.7). Catalysed by hydroxymethylpyrimidine/phosphomethylpyrimidine kinase: thiD.
4. 4-Amino-5-hydroxymethyl-2-methylpyrimidine diphosphate + 4-Methyl-5-(2-phosphooxyethyl)thiazole <=> Thiamin monophosphate. 4-Amino-5-hydroxymethyl-2-methylpyrimidine diphosphate + 4-Methyl-5-(2-phosphooxyethyl)thiazole <=> Diphosphate + Thiamin monophosphate (R03223, EC 2.5.1.3). Catalysed by thiamine-phosphate pyrophosphorylase: thiE (L0B52_02385).

UDP-MurNAc biosynthesis, anhMurNAc => UDP-MurNAc (module M00996, complete in this genome):
1. 1,6-Anhydro-N-acetyl-beta-muramate <=> N-Acetylmuramic acid 6-phosphate. ATP + 1,6-Anhydro-N-acetyl-beta-muramate + H2O <=> ADP + N-Acetylmuramic acid 6-phosphate (R12755, EC 2.7.1.170). Catalysed by anhydro-N-acetylmuramic acid kinase: L0B52_07160.
2. N-Acetylmuramic acid 6-phosphate <=> N-Acetylmuramate. N-Acetylmuramic acid 6-phosphate + H2O <=> N-Acetylmuramate + Orthophosphate (R11785, EC 3.1.3.105). Catalysed by N-acetyl-D-muramate 6-phosphate phosphatase: L0B52_00225.
3. N-Acetylmuramate <=> N-Acetylmuramic acid alpha-1-phosphate. N-Acetylmuramate + ATP <=> N-Acetylmuramic acid alpha-1-phosphate + ADP (R11024, EC 2.7.1.221). Catalysed by N-acetylmuramate 1-kinase: L0B52_05920.
4. N-Acetylmuramic acid alpha-1-phosphate <=> UDP-N-acetylmuramate. N-Acetylmuramic acid alpha-1-phosphate + UTP <=> UDP-N-acetylmuramate + Diphosphate (R11025, EC 2.7.7.99). Catalysed by N-acetyl-alpha-D-muramate 1-phosphate uridylyltransferase: L0B52_05925.

Serine biosynthesis, glycerate-3P => serine (module M00020, complete in this genome):
1. 3-Phospho-D-glycerate <=> 3-Phosphonooxypyruvate. 3-Phospho-D-glycerate + NAD+ <=> 3-Phosphonooxypyruvate + NADH + H+ (R01513, EC 1.1.1.95). Catalysed by D-3-phosphoglycerate dehydrogenase / 2-oxoglutarate reductase: serA (L0B52_00670).
2. 3-Phosphonooxypyruvate <=> O-Phospho-L-serine. O-Phospho-L-serine + 2-Oxoglutarate <=> 3-Phosphonooxypyruvate + L-Glutamate (R04173, EC 2.6.1.52). Catalysed by phosphoserine aminotransferase: serC (L0B52_01970).
3. O-Phospho-L-serine <=> L-Serine. O-Phospho-L-serine + H2O <=> L-Serine + Orthophosphate (R00582, EC 3.1.3.3). Catalysed by phosphoserine phosphatase: L0B52_03285.

Phenylalanine biosynthesis, chorismate => phenylpyruvate => phenylalanine (module M00024, complete in this genome):
1. Chorismate <=> Prephenate (R01715, EC 5.4.99.5). Catalysed by chorismate mutase / prephenate dehydratase: pheA (L0B52_00315).
2. Prephenate <=> Phenylpyruvate. Prephenate <=> Phenylpyruvate + H2O + CO2 (R01373, EC 4.2.1.51). Catalysed by chorismate mutase / prephenate dehydratase: pheA.
3. Phenylpyruvate <=> L-Phenylalanine. L-Phenylalanine + 2-Oxoglutarate <=> Phenylpyruvate + L-Glutamate (R00694, EC 2.6.1.57). Catalysed by aromatic-amino-acid transaminase: L0B52_06075.

Tyrosine biosynthesis, chorismate => HPP => tyrosine (module M00025, complete in this genome):
1. Chorismate <=> Prephenate. Reaction R01715 (pheA), as in step 1 of module M00024.
2. Prephenate <=> 3-(4-Hydroxyphenyl)pyruvate. Prephenate + NAD+ <=> 3-(4-Hydroxyphenyl)pyruvate + CO2 + NADH + H+ (R01728, EC 1.3.1.12). Catalysed by prephenate dehydrogenase: L0B52_00320.
3. 3-(4-Hydroxyphenyl)pyruvate <=> L-Tyrosine. L-Tyrosine + 2-Oxoglutarate <=> 3-(4-Hydroxyphenyl)pyruvate + L-Glutamate (R00734, EC 2.6.1.57). Catalysed by aromatic-amino-acid transaminase: L0B52_06075.

Proline biosynthesis, glutamate => proline (module M00015, complete in this genome):
1. L-Glutamate <=> L-Glutamyl 5-phosphate. ATP + L-Glutamate <=> ADP + L-Glutamyl 5-phosphate (R00239, EC 2.7.2.11). Catalysed by glutamate 5-kinase: proB (L0B52_08420).
2. L-Glutamyl 5-phosphate <=> L-Glutamate 5-semialdehyde. L-Glutamate 5-semialdehyde + Orthophosphate + NADP+ <=> L-Glutamyl 5-phosphate + NADPH + H+ (R03313, EC 1.2.1.41). Catalysed by glutamate-5-semialdehyde dehydrogenase: L0B52_05860.
3. L-Glutamate 5-semialdehyde <=> (S)-1-Pyrroline-5-carboxylate. L-Glutamate 5-semialdehyde <=> (S)-1-Pyrroline-5-carboxylate + H2O (R03314). Non-enzymatic.
4. (S)-1-Pyrroline-5-carboxylate <=> L-Proline. L-Proline + NADP+ <=> (S)-1-Pyrroline-5-carboxylate + NADPH + H+ (R01251, EC 1.5.1.2). Catalysed by pyrroline-5-carboxylate reductase: proC (L0B52_02510).

UDP-Glc biosynthesis, Glc => UDP-Glc (module M00549, complete in this genome):
1. alpha-D-Glucose <=> alpha-D-Glucose 6-phosphate. ATP + alpha-D-Glucose <=> ADP + alpha-D-Glucose 6-phosphate (R01786, EC 2.7.1.2). Catalysed by glucokinase: glk (L0B52_09490).
2. alpha-D-Glucose 6-phosphate <=> D-Glucose 1-phosphate. D-Glucose 1-phosphate <=> alpha-D-Glucose 6-phosphate (R00959, EC 5.4.2.2). Catalysed by phosphoglucomutase: L0B52_09430.
3. D-Glucose 1-phosphate <=> UDP-glucose. Reaction R00289 (galU), as in step 1 of module M00854.

Betaine biosynthesis, choline => betaine (module M00555, complete in this genome):
1. Choline <=> Betaine aldehyde. Choline + Acceptor <=> Betaine aldehyde + Reduced acceptor (R01025, EC 1.1.99.1). Catalysed by choline dehydrogenase: betA (L0B52_06830).
2. Betaine aldehyde <=> Betaine. Betaine aldehyde + NAD+ + H2O <=> Betaine + NADH + 2 H+ (R02565, EC 1.2.1.8). Catalysed by betaine-aldehyde dehydrogenase: betB (L0B52_06835). Alternatively: Betaine aldehyde + NADP+ + H2O <=> Betaine + NADPH + 2 H+ (R02566, EC 1.2.1.8). Catalysed by betaine-aldehyde dehydrogenase: betB.

Phosphatidylethanolamine (PE) biosynthesis, PA => PS => PE (module M00093, complete in this genome):
1. Phosphatidate <=> CDP-diacylglycerol. CTP + Phosphatidate <=> Diphosphate + CDP-diacylglycerol (R01799, EC 2.7.7.41). Catalysed by phosphatidate cytidylyltransferase: L0B52_00400, L0B52_01830.
2. CDP-diacylglycerol <=> Phosphatidylserine. CDP-diacylglycerol + L-Serine <=> CMP + Phosphatidylserine (R01800, EC 2.7.8.8). Catalysed by CDP-diacylglycerol---serine O-phosphatidyltransferase: pssA (L0B52_02350).
3. Phosphatidylserine <=> Phosphatidylethanolamine. Phosphatidylserine <=> Phosphatidylethanolamine + CO2 (R02055, EC 4.1.1.65). Catalysed by phosphatidylserine decarboxylase: asd (L0B52_02920).

Arginine biosynthesis, ornithine => arginine (module M00844, complete in this genome):
1. Carbamoyl phosphate + L-Ornithine <=> L-Citrulline. Carbamoyl phosphate + L-Ornithine <=> Orthophosphate + L-Citrulline (R01398, EC 2.1.3.3). Catalysed by ornithine carbamoyltransferase: argF (L0B52_05050).
2. L-Citrulline + L-Aspartate <=> N-(L-Arginino)succinate. ATP + L-Citrulline + L-Aspartate <=> AMP + Diphosphate + N-(L-Arginino)succinate (R01954, EC 6.3.4.5). Catalysed by argininosuccinate synthase: L0B52_05745.
3. N-(L-Arginino)succinate <=> L-Arginine + Fumarate. N-(L-Arginino)succinate <=> Fumarate + L-Arginine (R01086, EC 4.3.2.1). Catalysed by argininosuccinate lyase: argH (L0B52_00750).

Cysteine biosynthesis, serine => cysteine (module M00021, complete in this genome):
1. L-Serine <=> O-Acetyl-L-serine. L-Serine + Acetyl-CoA <=> O-Acetyl-L-serine + CoA (R00586, EC 2.3.1.30). Catalysed by serine O-acetyltransferase: cysE (L0B52_03770).
2. O-Acetyl-L-serine + Hydrogen sulfide <=> L-Cysteine. O-Acetyl-L-serine + Hydrogen sulfide <=> L-Cysteine + Acetate (R00897, EC 2.5.1.47). Catalysed by cysteine synthase: cysK (L0B52_07000).

C10-C20 isoprenoid biosynthesis, bacteria (module M00364, complete in this genome):
1. Dimethylallyl diphosphate + Isopentenyl diphosphate <=> Geranyl diphosphate. Dimethylallyl diphosphate + Isopentenyl diphosphate <=> Diphosphate + Geranyl diphosphate (R01658, EC 2.5.1.1). Catalysed by farnesyl diphosphate synthase: L0B52_05030.
2. Geranyl diphosphate + Isopentenyl diphosphate <=> trans,trans-Farnesyl diphosphate. Geranyl diphosphate + Isopentenyl diphosphate <=> Diphosphate + trans,trans-Farnesyl diphosphate (R02003, EC 2.5.1.10). Catalysed by farnesyl diphosphate synthase: L0B52_05030.
3. trans,trans-Farnesyl diphosphate + Isopentenyl diphosphate <=> Geranylgeranyl diphosphate. Reaction R02061. No gene is listed for this step.

Glutathione biosynthesis, glutamate => glutathione (module M00118, complete in this genome):
1. L-Glutamate <=> gamma-L-Glutamyl-L-cysteine. ATP + L-Glutamate + L-Cysteine <=> ADP + Orthophosphate + gamma-L-Glutamyl-L-cysteine (R00894, EC 6.3.2.2). Catalysed by glutamate---cysteine ligase: gshA (L0B52_05090).
2. gamma-L-Glutamyl-L-cysteine <=> Glutathione. ATP + gamma-L-Glutamyl-L-cysteine + Glycine <=> ADP + Orthophosphate + Glutathione (R00497, EC 6.3.2.3). Catalysed by glutathione synthase: gshB (L0B52_05085).

Phosphate acetyltransferase-acetate kinase pathway, acetyl-CoA => acetate (module M00579, complete in this genome):
1. Acetyl-CoA <=> Acetyl phosphate. Acetyl-CoA + Orthophosphate <=> CoA + Acetyl phosphate (R00230, EC 2.3.1.8). Catalysed by phosphate acetyltransferase: pta (L0B52_06520).
2. Acetyl phosphate <=> Acetate. ATP + Acetate <=> ADP + Acetyl phosphate (R00315, EC 2.7.2.1). Catalysed by acetate kinase: L0B52_06515.

Proline degradation, proline => glutamate (module M00970, complete in this genome):
1. L-Proline <=> (S)-1-Pyrroline-5-carboxylate. L-Proline + Quinone <=> (S)-1-Pyrroline-5-carboxylate + Hydroquinone (R01253, EC 1.5.5.2). Catalysed by RHH-type transcriptional regulator, proline utilization regulon repressor / proline dehydrogenase / delta 1-pyrroline-5-carboxylate dehydrogenase: putA (L0B52_06975).
2. (S)-1-Pyrroline-5-carboxylate <=> L-Glutamate 5-semialdehyde. L-Glutamate 5-semialdehyde <=> (S)-1-Pyrroline-5-carboxylate + H2O (R03314). Non-enzymatic.
3. L-Glutamate 5-semialdehyde <=> L-Glutamate. L-Glutamate 5-semialdehyde + NADP+ + H2O <=> L-Glutamate + NADPH + H+ (R13148, EC 1.2.1.88). Catalysed by RHH-type transcriptional regulator, proline utilization regulon repressor / proline dehydrogenase / delta 1-pyrroline-5-carboxylate dehydrogenase: putA.

Reductive pentose phosphate cycle (Calvin cycle) (module M00165, partly present):
1. CO2 + D-Ribulose 1,5-bisphosphate <=> 3-Phospho-D-glycerate. Reaction R00024. No gene is listed for this step.
2. 3-Phospho-D-glycerate <=> 3-Phospho-D-glyceroyl phosphate. Reaction R01512 (L0B52_03195), as in step 4 of module M00003.
3. 3-Phospho-D-glyceroyl phosphate <=> D-Glyceraldehyde 3-phosphate. Reaction R01061 (gap), as in step 5 of module M00003.
4. D-Glyceraldehyde 3-phosphate <=> Glycerone phosphate. Reaction R01015 (tpiA), as in step 6 of module M00003.
5. D-Glyceraldehyde 3-phosphate + Glycerone phosphate <=> D-Fructose 1,6-bisphosphate. Reaction R01068 (L0B52_02335), as in step 7 of module M00003.
6. D-Fructose 1,6-bisphosphate <=> D-Fructose 6-phosphate. Reaction R00762 (fbp), as in step 8 of module M00003.
7. D-Fructose 6-phosphate + D-Glyceraldehyde 3-phosphate <=> D-Erythrose 4-phosphate + D-Xylulose 5-phosphate (R01067, EC 2.2.1.1). Catalysed by transketolase: tkt (L0B52_03205).
8. D-Erythrose 4-phosphate + Glycerone phosphate <=> Sedoheptulose 1,7-bisphosphate. Sedoheptulose 1,7-bisphosphate <=> Glycerone phosphate + D-Erythrose 4-phosphate (R01829, EC 4.1.2.13). Catalysed by fructose-bisphosphate aldolase, class I: L0B52_02335.
9. From the product of step 7: D-Erythrose 4-phosphate + D-Fructose 6-phosphate <=> Sedoheptulose 7-phosphate + D-Glyceraldehyde 3-phosphate. Reaction R08575. No gene is listed for this step.
10. From the product of step 8: Sedoheptulose 1,7-bisphosphate <=> Sedoheptulose 7-phosphate. Reaction R01845. No gene is listed for this step.
11. Sedoheptulose 7-phosphate + D-Glyceraldehyde 3-phosphate <=> D-Ribose 5-phosphate + D-Xylulose 5-phosphate (R01641, EC 2.2.1.1). Catalysed by transketolase: tkt.
12. D-Ribose 5-phosphate <=> D-Ribulose 5-phosphate (R01056, EC 5.3.1.6). Catalysed by ribose 5-phosphate isomerase A: rpiA (L0B52_01460).
13. From the product of step 11: D-Xylulose 5-phosphate <=> D-Ribulose 5-phosphate. D-Ribulose 5-phosphate <=> D-Xylulose 5-phosphate (R01529, EC 5.1.3.1). Catalysed by ribulose-phosphate 3-epimerase: rpe (L0B52_03040).
14. D-Ribulose 5-phosphate <=> D-Ribulose 1,5-bisphosphate. Reaction R01523. No gene is listed for this step.

KDO2-lipid A biosynthesis, Raetz pathway, LpxL-LpxM type (module M00060, partly present):
1. UDP-N-acetyl-alpha-D-glucosamine <=> UDP-3-O-(3-hydroxytetradecanoyl)-N-acetylglucosamine. (3R)-3-Hydroxytetradecanoyl-[acyl-carrier protein] + UDP-N-acetyl-alpha-D-glucosamine <=> Acyl-carrier protein + UDP-3-O-(3-hydroxytetradecanoyl)-N-acetylglucosamine (R04567, EC 2.3.1.129). Catalysed by UDP-N-acetylglucosamine acyltransferase: lpxA (L0B52_01425).
2. UDP-3-O-(3-hydroxytetradecanoyl)-N-acetylglucosamine <=> UDP-3-O-(3-hydroxytetradecanoyl)-D-glucosamine. UDP-3-O-(3-hydroxytetradecanoyl)-N-acetylglucosamine + H2O <=> UDP-3-O-(3-hydroxytetradecanoyl)-D-glucosamine + Acetate (R04587, EC 3.5.1.108). Catalysed by UDP-3-O-[3-hydroxymyristoyl] N-acetylglucosamine deacetylase: lpxC (L0B52_00310).
3. UDP-3-O-(3-hydroxytetradecanoyl)-D-glucosamine <=> UDP-2,3-bis(3-hydroxytetradecanoyl)glucosamine. UDP-3-O-(3-hydroxytetradecanoyl)-D-glucosamine + (3R)-3-Hydroxytetradecanoyl-[acyl-carrier protein] <=> UDP-2,3-bis(3-hydroxytetradecanoyl)glucosamine + Acyl-carrier protein (R04550, EC 2.3.1.191). Catalysed by UDP-3-O-[3-hydroxymyristoyl] glucosamine N-acyltransferase: lpxD (L0B52_01415).
4. UDP-2,3-bis(3-hydroxytetradecanoyl)glucosamine <=> Lipid X. UDP-2,3-bis(3-hydroxytetradecanoyl)glucosamine + H2O <=> UMP + Lipid X (R04549, EC 3.6.1.54). Catalysed by UDP-2,3-diacylglucosamine hydrolase: L0B52_06565.
5. UDP-2,3-bis(3-hydroxytetradecanoyl)glucosamine + Lipid X <=> Lipid A disaccharide. UDP-2,3-bis(3-hydroxytetradecanoyl)glucosamine + Lipid X <=> UDP + Lipid A disaccharide (R04606, EC 2.4.1.182). Catalysed by lipid-A-disaccharide synthase: lpxB (L0B52_01430).
6. Lipid A disaccharide <=> 2,3,2'3'-Tetrakis(3-hydroxytetradecanoyl)-D-glucosaminyl-1,6-beta-D-glucosamine 1,4'-bisphosphate. ATP + Lipid A disaccharide <=> ADP + 2,3,2'3'-Tetrakis(3-hydroxytetradecanoyl)-D-glucosaminyl-1,6-beta-D-glucosamine 1,4'-bisphosphate (R04657, EC 2.7.1.130). Catalysed by tetraacyldisaccharide 4'-kinase: lpxK (L0B52_00480).
7. 2,3,2'3'-Tetrakis(3-hydroxytetradecanoyl)-D-glucosaminyl-1,6-beta-D-glucosamine 1,4'-bisphosphate <=> 3-Deoxy-D-manno-octulosonyl-lipid IV(A). 2,3,2'3'-Tetrakis(3-hydroxytetradecanoyl)-D-glucosaminyl-1,6-beta-D-glucosamine 1,4'-bisphosphate + CMP-3-deoxy-D-manno-octulosonate <=> 3-Deoxy-D-manno-octulosonyl-lipid IV(A) + CMP (R04658, EC 2.4.99.12). Catalysed by 3-deoxy-D-manno-octulosonic-acid transferase: L0B52_07350.
8. 3-Deoxy-D-manno-octulosonyl-lipid IV(A) <=> KDO2-lipid IVA. 3-Deoxy-D-manno-octulosonyl-lipid IV(A) + CMP-3-deoxy-D-manno-octulosonate <=> KDO2-lipid IVA + CMP (R05074, EC 2.4.99.13). Catalysed by 3-deoxy-D-manno-octulosonic-acid transferase: L0B52_07350.
9. KDO2-lipid IVA <=> Lauroyl-KDO2-lipid IV(A). Dodecanoyl-[acyl-carrier protein] + KDO2-lipid IVA <=> Lauroyl-KDO2-lipid IV(A) + Acyl-carrier protein (R05146, EC 2.3.1.241). Catalysed by Kdo2-lipid IVA lauroyltransferase/acyltransferase: L0B52_01740.
10. Lauroyl-KDO2-lipid IV(A) <=> KDO2-lipid A. Reaction R05075. No gene is listed for this step.

Glycolysis (Embden-Meyerhof pathway), glucose => pyruvate (module M00001, partly present):
1. alpha-D-Glucose <=> alpha-D-Glucose 6-phosphate. Reaction R01786 (glk), as in step 1 of module M00549.
2. alpha-D-Glucose 6-phosphate <=> D-Fructose 6-phosphate (R13199, EC 5.3.1.9). Catalysed by glucose-6-phosphate isomerase: pgi (L0B52_09425).
3. D-Fructose 6-phosphate <=> D-Fructose 1,6-bisphosphate. Reaction R00756 or R05805. No gene is listed for this step.
4. D-Fructose 1,6-bisphosphate <=> Glycerone phosphate + D-Glyceraldehyde 3-phosphate. Reaction R01068 (L0B52_02335), as in step 7 of module M00003.
5. Glycerone phosphate <=> D-Glyceraldehyde 3-phosphate. Reaction R01015 (tpiA), as in step 6 of module M00003.
6. D-Glyceraldehyde 3-phosphate <=> 3-Phospho-D-glyceroyl phosphate. Reaction R01061 (gap), as in step 5 of module M00003.
7. 3-Phospho-D-glyceroyl phosphate <=> 3-Phospho-D-glycerate. Reaction R01512 (L0B52_03195), as in step 4 of module M00003.
8. 3-Phospho-D-glycerate <=> 2-Phospho-D-glycerate. Reaction R01518 (gpmA), as in step 3 of module M00003.
9. 2-Phospho-D-glycerate <=> Phosphoenolpyruvate. Reaction R00658 (eno), as in step 2 of module M00003.
10. Phosphoenolpyruvate <=> Pyruvate. ATP + Pyruvate <=> ADP + Phosphoenolpyruvate (R00200, EC 2.7.1.40). Catalysed by pyruvate kinase: pyk (L0B52_06985).

Reductive citrate cycle (Arnon-Buchanan cycle) (module M00173, partly present):
1. Acetyl-CoA <=> Pyruvate. Reaction R01196 or R10866. No gene is listed for this step.
2. Pyruvate <=> Phosphoenolpyruvate. ATP + Pyruvate + H2O <=> AMP + Phosphoenolpyruvate + Orthophosphate (R00199, EC 2.7.9.2). Catalysed by pyruvate, water dikinase: ppsA (L0B52_02530).
3. Phosphoenolpyruvate <=> Oxaloacetate. Orthophosphate + Oxaloacetate <=> H2O + Phosphoenolpyruvate + CO2 (R00345, EC 4.1.1.31). Catalysed by phosphoenolpyruvate carboxylase: ppc (L0B52_04480).
4. Oxaloacetate <=> (S)-Malate. Reaction R00342 (L0B52_09170), as in step 10 of module M00009.
5. (S)-Malate <=> Fumarate. Reaction R01082 (fumC), as in step 9 of module M00009.
6. Fumarate <=> Succinate. Reaction R02164 (sdhA, L0B52_08035, sdhC, sdhD, frdA, L0B52_03430, L0B52_03435, L0B52_03440), as in step 8 of module M00009.
7. Succinate <=> Succinyl-CoA. Reaction R00405 (sucD, sucC), as in step 7 of module M00009.
8. Succinyl-CoA <=> 2-Oxoglutarate. Reaction R01197. No gene is listed for this step.
9. 2-Oxoglutarate <=> Isocitrate. Reaction R00267 (icd), as in step 3 of module M00009.
10. Isocitrate <=> cis-Aconitate. Reaction R01900 (acnA), as in step 2 of module M00009.
11. cis-Aconitate <=> Citrate. Reaction R01325 (acnA), as in step 2 of module M00009.
12. Citrate <=> (3S)-Citryl-CoA. Reaction R01322. No gene is listed for this step.
13. (3S)-Citryl-CoA <=> Oxaloacetate + Acetyl-CoA. Reaction R00354. No gene is listed for this step.

Riboflavin biosynthesis, plants and bacteria, GTP => riboflavin/FMN/FAD (module M00125, partly present):
1. GTP <=> 2,5-Diamino-6-(5-phospho-D-ribosylamino)pyrimidin-4(3H)-one. GTP + 4 H2O <=> Formate + 2,5-Diamino-6-(5-phospho-D-ribosylamino)pyrimidin-4(3H)-one + 2 Orthophosphate (R00425, EC 3.5.4.25). Catalysed by 3,4-dihydroxy 2-butanone 4-phosphate synthase / GTP cyclohydrolase II: ribB (L0B52_04330).
2. 2,5-Diamino-6-(5-phospho-D-ribosylamino)pyrimidin-4(3H)-one <=> 5-Amino-6-(5'-phosphoribosylamino)uracil. 2,5-Diamino-6-(5-phospho-D-ribosylamino)pyrimidin-4(3H)-one + H2O <=> 5-Amino-6-(5'-phosphoribosylamino)uracil + Ammonia (R03459, EC 3.5.4.26). Catalysed by diaminohydroxyphosphoribosylaminopyrimidine deaminase / 5-amino-6-(5-phosphoribosylamino)uracil reductase: ribD (L0B52_04320).
3. 5-Amino-6-(5'-phosphoribosylamino)uracil <=> 5-Amino-6-(5'-phospho-D-ribitylamino)uracil. 5-Amino-6-(5'-phospho-D-ribitylamino)uracil + NADP+ <=> 5-Amino-6-(5'-phosphoribosylamino)uracil + NADPH + H+ (R03458, EC 1.1.1.193). Catalysed by diaminohydroxyphosphoribosylaminopyrimidine deaminase / 5-amino-6-(5-phosphoribosylamino)uracil reductase: ribD.
4. 5-Amino-6-(5'-phospho-D-ribitylamino)uracil <=> 5-Amino-6-(1-D-ribitylamino)uracil. Reaction R07280. No gene is listed for this step.
5. New starting compound: D-Ribulose 5-phosphate <=> L-3,4-Dihydroxybutan-2-one 4-phosphate. D-Ribulose 5-phosphate <=> L-3,4-Dihydroxybutan-2-one 4-phosphate + Formate (R07281, EC 4.1.99.12). Catalysed by 3,4-dihydroxy 2-butanone 4-phosphate synthase / GTP cyclohydrolase II: ribB.
6. 5-Amino-6-(1-D-ribitylamino)uracil + L-3,4-Dihydroxybutan-2-one 4-phosphate <=> 6,7-Dimethyl-8-(D-ribityl)lumazine. 5-Amino-6-(1-D-ribitylamino)uracil + L-3,4-Dihydroxybutan-2-one 4-phosphate <=> 6,7-Dimethyl-8-(D-ribityl)lumazine + 2 H2O + Orthophosphate (R04457, EC 2.5.1.78). Catalysed by 6,7-dimethyl-8-ribityllumazine synthase: ribE (L0B52_04335).
7. 6,7-Dimethyl-8-(D-ribityl)lumazine <=> Riboflavin. 2 6,7-Dimethyl-8-(D-ribityl)lumazine <=> Riboflavin + 5-Amino-6-(1-D-ribitylamino)uracil (R00066, EC 2.5.1.9). Catalysed by riboflavin synthase: L0B52_04325.
8. Riboflavin <=> FMN. ATP + Riboflavin <=> ADP + FMN (R00549, EC 2.7.1.26). Catalysed by riboflavin kinase / FMN adenylyltransferase: ribF (L0B52_02040).
9. FMN <=> FAD. ATP + FMN <=> Diphosphate + FAD (R00161, EC 2.7.7.2). Catalysed by riboflavin kinase / FMN adenylyltransferase: ribF.

Histidine biosynthesis, PRPP => histidine (module M00026, partly present):
1. 5-Phospho-alpha-D-ribose 1-diphosphate <=> 1-(5-Phospho-D-ribosyl)-ATP. 1-(5-Phospho-D-ribosyl)-ATP + Diphosphate <=> ATP + 5-Phospho-alpha-D-ribose 1-diphosphate (R01071, EC 2.4.2.17). Catalysed by ATP phosphoribosyltransferase: hisG (L0B52_09580); ATP phosphoribosyltransferase regulatory subunit: L0B52_01800.
2. 1-(5-Phospho-D-ribosyl)-ATP <=> Phosphoribosyl-AMP. 1-(5-Phospho-D-ribosyl)-ATP + H2O <=> Phosphoribosyl-AMP + Diphosphate (R04035, EC 3.6.1.31). Catalysed by phosphoribosyl-ATP pyrophosphohydrolase: L0B52_06530.
3. Phosphoribosyl-AMP <=> 5-(5-Phospho-D-ribosylaminoformimino)-1-(5-phosphoribosyl)-imidazole-4-carboxamide. Phosphoribosyl-AMP + H2O <=> 5-(5-Phospho-D-ribosylaminoformimino)-1-(5-phosphoribosyl)-imidazole-4-carboxamide (R04037, EC 3.5.4.19). Catalysed by phosphoribosyl-AMP cyclohydrolase: hisI (L0B52_06525).
4. 5-(5-Phospho-D-ribosylaminoformimino)-1-(5-phosphoribosyl)-imidazole-4-carboxamide <=> N-(5'-Phospho-D-1'-ribulosylformimino)-5-amino-1-(5''-phospho-D-ribosyl)-4-imidazolecarboxamide (R04640, EC 5.3.1.16). Catalysed by phosphoribosylformimino-5-aminoimidazole carboxamide ribotide isomerase: hisA (L0B52_01325).
5. N-(5'-Phospho-D-1'-ribulosylformimino)-5-amino-1-(5''-phospho-D-ribosyl)-4-imidazolecarboxamide <=> D-erythro-1-(Imidazol-4-yl)glycerol 3-phosphate. N-(5'-Phospho-D-1'-ribulosylformimino)-5-amino-1-(5''-phospho-D-ribosyl)-4-imidazolecarboxamide + L-Glutamine <=> D-erythro-1-(Imidazol-4-yl)glycerol 3-phosphate + 1-(5'-Phosphoribosyl)-5-amino-4-imidazolecarboxamide + L-Glutamate (R04558, EC 4.3.2.10). Catalysed by imidazole glycerol-phosphate synthase subunit HisF: hisF (L0B52_00105); imidazole glycerol-phosphate synthase subunit HisH: hisH (L0B52_01340).
6. D-erythro-1-(Imidazol-4-yl)glycerol 3-phosphate <=> 3-(Imidazol-4-yl)-2-oxopropyl phosphate. D-erythro-1-(Imidazol-4-yl)glycerol 3-phosphate <=> 3-(Imidazol-4-yl)-2-oxopropyl phosphate + H2O (R03457, EC 4.2.1.19). Catalysed by imidazoleglycerol-phosphate dehydratase: hisB (L0B52_01345).
7. 3-(Imidazol-4-yl)-2-oxopropyl phosphate <=> L-Histidinol phosphate. Reaction R03243. No gene is listed for this step.
8. L-Histidinol phosphate <=> L-Histidinol. Reaction R03013. No gene is listed for this step.
9. L-Histidinol <=> L-Histidinal. L-Histidinol + NAD+ <=> L-Histidinal + NADH + H+ (R03012, EC 1.1.1.23). Catalysed by histidinol dehydrogenase: hisD (L0B52_00010).
10. L-Histidinal <=> L-Histidine. L-Histidinal + H2O + NAD+ <=> L-Histidine + NADH + H+ (R01163, EC 1.1.1.23). Catalysed by histidinol dehydrogenase: hisD.

Methionine biosynthesis, aspartate => homoserine => methionine (module M00017, partly present):
1. L-Aspartate <=> 4-Phospho-L-aspartate. Reaction R00480 (L0B52_04515, L0B52_09290), as in step 1 of module M00016.
2. 4-Phospho-L-aspartate <=> L-Aspartate 4-semialdehyde. Reaction R02291 (asd), as in step 2 of module M00016.
3. L-Aspartate 4-semialdehyde <=> L-Homoserine. L-Homoserine + NAD+ <=> L-Aspartate 4-semialdehyde + NADH + H+ (R01773, EC 1.1.1.3). Catalysed by homoserine dehydrogenase: L0B52_04630. Alternatively: L-Homoserine + NADP+ <=> L-Aspartate 4-semialdehyde + NADPH + H+ (R01775, EC 1.1.1.3). Catalysed by homoserine dehydrogenase: L0B52_04630.
4. L-Homoserine <=> O-Succinyl-L-homoserine. Succinyl-CoA + L-Homoserine <=> CoA + O-Succinyl-L-homoserine (R01777, EC 2.3.1.46). Catalysed by homoserine O-succinyltransferase/O-acetyltransferase: L0B52_02605.
5. O-Succinyl-L-homoserine <=> L-Cystathionine. Reaction R03260. No gene is listed for this step.
6. From the product of step 3: L-Homoserine <=> O-Phospho-L-homoserine. Reaction R01771. No gene is listed for this step.
7. O-Phospho-L-homoserine <=> L-Cystathionine. Reaction R13363. No gene is listed for this step.
8. L-Cystathionine <=> L-Homocysteine. L-Cystathionine + H2O <=> L-Homocysteine + Ammonia + Pyruvate (R01286, EC 4.4.1.13). Catalysed by cysteine-S-conjugate beta-lyase: L0B52_01560.
9. L-Homocysteine <=> L-Methionine. 5-Methyltetrahydropteroyltri-L-glutamate + L-Homocysteine <=> Tetrahydropteroyltri-L-glutamate + L-Methionine (R04405, EC 2.1.1.14). Catalysed by 5-methyltetrahydropteroyltriglutamate--homocysteine methyltransferase: metE (L0B52_05940).

Tryptophan biosynthesis, chorismate => tryptophan (module M00023, partly present):
1. Chorismate <=> Anthranilate. Chorismate + Ammonia <=> Anthranilate + Pyruvate + H2O (R00985, EC 4.1.3.27). Catalysed by anthranilate synthase component I: L0B52_03415. Alternatively: Chorismate + L-Glutamine <=> Anthranilate + Pyruvate + L-Glutamate (R00986, EC 4.1.3.27). Catalysed by anthranilate synthase component I: L0B52_03415.
2. Anthranilate <=> N-(5-Phospho-D-ribosyl)anthranilate. N-(5-Phospho-D-ribosyl)anthranilate + Diphosphate <=> Anthranilate + 5-Phospho-alpha-D-ribose 1-diphosphate (R01073, EC 2.4.2.18). Catalysed by anthranilate phosphoribosyltransferase: trpD (L0B52_08640).
3. N-(5-Phospho-D-ribosyl)anthranilate <=> 1-(2-Carboxyphenylamino)-1-deoxy-D-ribulose 5-phosphate (R03509, EC 5.3.1.24). Catalysed by phosphoribosylanthranilate isomerase: L0B52_09455.
4. 1-(2-Carboxyphenylamino)-1-deoxy-D-ribulose 5-phosphate <=> Indoleglycerol phosphate. 1-(2-Carboxyphenylamino)-1-deoxy-D-ribulose 5-phosphate <=> Indoleglycerol phosphate + CO2 + H2O (R03508, EC 4.1.1.48). Catalysed by indole-3-glycerol phosphate synthase: trpC (L0B52_08645).
5. Indoleglycerol phosphate <=> L-Tryptophan. L-Serine + Indoleglycerol phosphate <=> L-Tryptophan + D-Glyceraldehyde 3-phosphate + H2O (R02722, EC 4.2.1.20). Catalysed by tryptophan synthase alpha chain: trpA (L0B52_00900); tryptophan synthase beta chain: trpB (L0B52_00895), trpB (L0B52_08535).

Formaldehyde assimilation, serine pathway (module M00346, partly present):
1. Glycine <=> L-Serine. 5,10-Methylenetetrahydrofolate + Glycine + H2O <=> Tetrahydrofolate + L-Serine (R00945, EC 2.1.2.1). Catalysed by glycine hydroxymethyltransferase: L0B52_04310.
2. L-Serine <=> Hydroxypyruvate. Reaction R00588. No gene is listed for this step.
3. Hydroxypyruvate <=> D-Glycerate. D-Glycerate + NAD+ <=> Hydroxypyruvate + NADH + H+ (R01388, EC 1.1.1.29). Catalysed by glycerate dehydrogenase: L0B52_09210.
4. D-Glycerate <=> 2-Phospho-D-glycerate. D-Glycerate + ATP <=> 2-Phospho-D-glycerate + ADP (R08572, EC 2.7.1.165). Catalysed by glycerate 2-kinase: L0B52_07140.
5. 2-Phospho-D-glycerate <=> Phosphoenolpyruvate. Reaction R00658 (eno), as in step 2 of module M00003.
6. Phosphoenolpyruvate <=> Oxaloacetate. Reaction R00345 (ppc), as in step 3 of module M00173.
